A KEGG organism pathway
Organism: Flavobacterium psychrophilum V3-5 (Prokaryotes > Bacteria > Bacteroidota > Flavobacterium)
The steps and any description are KEGG's general ones. This genome's genes are matched to them by orthology.

[Reaction sequence 1 (genes listed for only part of it)]
1. Propanoyl-CoA => (S)-Methylmalonyl-CoA. Reaction R01859. No gene is listed for this step.
2. (S)-Methylmalonyl-CoA <=> (R)-Methylmalonyl-CoA. (R)-Methylmalonyl-CoA <=> (S)-Methylmalonyl-CoA (R02765, EC 5.1.99.1). Catalysed by methylmalonyl-CoA/ethylmalonyl-CoA epimerase: IA03_01090.
3. (R)-Methylmalonyl-CoA <=> Succinyl-CoA (R00833, EC 5.4.99.2). Catalysed by methylmalonyl-CoA mutase: IA03_05320, IA03_05330.

[Further reactions]
- L-Leucine <=> 4-Methyl-2-oxopentanoate. L-Leucine + 2-Oxoglutarate <=> 4-Methyl-2-oxopentanoate + L-Glutamate (R01090, EC 2.6.1.42). Catalysed by branched-chain amino acid aminotransferase: IA03_02220, IA03_08445, IA03_09855.
- 4-Methyl-2-oxopentanoate + Thiamin diphosphate => 3-Methyl-1-hydroxybutyl-ThPP. 4-Methyl-2-oxopentanoate + Thiamin diphosphate <=> 3-Methyl-1-hydroxybutyl-ThPP + CO2 (R07601, EC 1.2.4.4). Catalysed by 2-oxoisovalerate dehydrogenase E1 component: IA03_04850.
- 3-Methyl-1-hydroxybutyl-ThPP + Enzyme N6-(lipoyl)lysine <=> [Dihydrolipoyllysine-residue (2-methylpropanoyl)transferase] S-(3-methylbutanoyl)dihydrolipoyllysine + Thiamin diphosphate (R07602, EC 1.2.4.4). Catalysed by 2-oxoisovalerate dehydrogenase E1 component: IA03_04850.
- Enzyme N6-(dihydrolipoyl)lysine => Enzyme N6-(lipoyl)lysine. Enzyme N6-(dihydrolipoyl)lysine + NAD+ <=> Enzyme N6-(lipoyl)lysine + NADH + H+ (R07618, EC 1.8.1.4). Catalysed by dihydrolipoyl dehydrogenase: IA03_03535, IA03_08415.
- 3-Methylcrotonyl-CoA => 3-Methylglutaconyl-CoA. ATP + 3-Methylcrotonyl-CoA + HCO3- <=> ADP + Orthophosphate + 3-Methylglutaconyl-CoA (R04138, EC 6.4.1.4). Catalysed by 3-methylcrotonyl-CoA carboxylase beta subunit: IA03_04710.
- (S)-3-Hydroxy-3-methylglutaryl-CoA => Acetoacetate. (S)-3-Hydroxy-3-methylglutaryl-CoA <=> Acetyl-CoA + Acetoacetate (R01360, EC 4.1.3.4). Catalysed by hydroxymethylglutaryl-CoA lyase: IA03_08855.
- L-Leucine <=> 4-Methyl-2-oxopentanoate. L-Leucine + H2O + NAD+ <=> 4-Methyl-2-oxopentanoate + Ammonia + NADH + H+ (R01088, EC 1.4.1.9). Catalysed by leucine dehydrogenase: IA03_02665.
- 3-Methyl-2-oxobutanoic acid + Thiamin diphosphate => 2-Methyl-1-hydroxypropyl-ThPP. 3-Methyl-2-oxobutanoic acid + Thiamin diphosphate <=> 2-Methyl-1-hydroxypropyl-ThPP + CO2 (R07599, EC 1.2.4.4). Catalysed by 2-oxoisovalerate dehydrogenase E1 component: IA03_04850.
- 2-Methyl-1-hydroxypropyl-ThPP + Enzyme N6-(lipoyl)lysine <=> [Dihydrolipoyllysine-residue (2-methylpropanoyl)transferase] S-(2-methylpropanoyl)dihydrolipoyllysine + Thiamin diphosphate (R07600, EC 1.2.4.4). Catalysed by 2-oxoisovalerate dehydrogenase E1 component: IA03_04850.
- (S)-3-Methyl-2-oxopentanoic acid + Thiamin diphosphate => 2-Methyl-1-hydroxybutyl-ThPP. (S)-3-Methyl-2-oxopentanoic acid + Thiamin diphosphate <=> 2-Methyl-1-hydroxybutyl-ThPP + CO2 (R07603, EC 1.2.4.4). Catalysed by 2-oxoisovalerate dehydrogenase E1 component: IA03_04850.
- Enzyme N6-(lipoyl)lysine + 2-Methyl-1-hydroxybutyl-ThPP => [Dihydrolipoyllysine-residue (2-methylpropanoyl)transferase] S-(2-methylbutanoyl)dihydrolipoyllysine + Thiamin diphosphate. 2-Methyl-1-hydroxybutyl-ThPP + Enzyme N6-(lipoyl)lysine <=> [Dihydrolipoyllysine-residue (2-methylpropanoyl)transferase] S-(2-methylbutanoyl)dihydrolipoyllysine + Thiamin diphosphate (R07604, EC 1.2.4.4). Catalysed by 2-oxoisovalerate dehydrogenase E1 component: IA03_04850.
- 2-Methylacetoacetyl-CoA => Propanoyl-CoA + Acetyl-CoA. Propanoyl-CoA + Acetyl-CoA <=> CoA + 2-Methylacetoacetyl-CoA (R00927, EC 2.3.1.16). Catalysed by acetyl-CoA acyltransferase: IA03_08365.
- Acetyl-CoA <=> Acetoacetyl-CoA. 2 Acetyl-CoA <=> CoA + Acetoacetyl-CoA (R00238, EC 2.3.1.16, 2.3.1.9). Catalysed by acetyl-CoA C-acetyltransferase: IA03_03860, IA03_07645; acetyl-CoA acyltransferase: IA03_08365.
- (S)-Methylmalonate semialdehyde => Methylmalonate. (S)-Methylmalonate semialdehyde + NAD+ + H2O <=> Methylmalonate + NADH + H+ (R03869, EC 1.2.1.3). Catalysed by aldehyde dehydrogenase (NAD+): IA03_04170.
- Acetoacetate <=> Acetoacetyl-CoA. Succinyl-CoA + Acetoacetate <=> Succinate + Acetoacetyl-CoA (R00410, EC 2.8.3.5). Catalysed by 3-oxoacid CoA-transferase subunit A: IA03_00060; 3-oxoacid CoA-transferase subunit B: IA03_00085.
- L-Valine <=> 3-Methyl-2-oxobutanoic acid. L-Valine + 2-Oxoglutarate <=> 3-Methyl-2-oxobutanoic acid + L-Glutamate (R01214, EC 2.6.1.42). Catalysed by branched-chain amino acid aminotransferase: IA03_02220, IA03_08445, IA03_09855.
- L-Valine <=> 3-Methyl-2-oxobutanoic acid. L-Valine + H2O + NAD+ <=> 3-Methyl-2-oxobutanoic acid + Ammonia + NADH + H+ (R01434, EC 1.4.1.9). Catalysed by leucine dehydrogenase: IA03_02665.
- L-Isoleucine <=> (S)-3-Methyl-2-oxopentanoic acid. L-Isoleucine + 2-Oxoglutarate <=> (S)-3-Methyl-2-oxopentanoic acid + L-Glutamate (R02199, EC 2.6.1.42). Catalysed by branched-chain amino acid aminotransferase: IA03_02220, IA03_08445, IA03_09855.

Name of this pathway: Valine, leucine and isoleucine degradation - Flavobacterium psychrophilum V3-5
KEGG pathway fpv00280
Class: Metabolism > Amino acid metabolism
